Nitrotoluene degradation in [Butyricicoccus] pullicaecorum (metagenomic species pangenome msp_1070)
Subsystem of Gut microbiome atlas model msp_1070, a genome-scale metabolic model of [Butyricicoccus] pullicaecorum (metagenomic species pangenome msp_1070). It holds 3 reactions.
The model file names no subsystems; reactions are grouped by the subsystem or pathway that their identifiers have in BiGG, VMH, KEGG or MetaCyc, so a group may be only a fragment of its pathway.

1. rxn07804, EC 1.-.-.-
   2 NADPH + 2 H+ + Trinitrotoluene → H2O + 2 NADP + 4-Hydroxylamino-2,6-dinitrotoluene  (cytosol)

2. rxn07807, EC 1.-.-.-
   2 NADH + 2 H+ + Trinitrotoluene → H2O + 2 NAD + 4-Hydroxylamino-2,6-dinitrotoluene  (cytosol)

3. rxn07832, EC 1.-.-.-
   2 NADH + 2 H+ + Trinitrotoluene ⇌ H2O + 2 NAD + 2-Hydroxylamino-4,6-dinitrotoluene  (cytosol)